One subsystem of 1196166.3 (emmamglass/PATHGENN), a genome-scale metabolic model of Listeria monocytogenes serotype 1/2a str. 10-0813: 7 reactions and 4 genes.
The model file names no subsystems; reactions are grouped by the subsystem or pathway that their identifiers have in BiGG, VMH, KEGG or MetaCyc, so a group may be only a fragment of its pathway.
The model names genes by KEGG entries, such as llu:AKJ09_01258. These are probably homologs, not this organism's own genes.

- trans-4-Carboxymethylenebut-2-en-4-olide + H2O ⇌ Maleylacetate + H+ in the cytosol. 4-carboxymethylenebut-2-en-4-olide lactonohydrolase (EC 3.1.1.45), encoded by llu:AKJ09_01258 or chiz:HQ393_15120.
- 4-Carboxymethylenebut-2-en-4-olide + H2O ⇌ H+ + Maleylacetate in the cytosol. 4-Carboxymethylenebut-2-en-4-olide lactonohydrolase (EC 3.1.1.45), encoded by llu:AKJ09_01258 or chiz:HQ393_15120.
- 2,5-Dichloro-carboxymethylenebut-2-en-4-olide + H2O → 2,5-Dichloro-4-oxohex-2-enedioate + H+ in the cytosol. 4-carboxymethylenebut-2-en-4-olide lactonohydrolase (EC 3.1.1.45), encoded by llu:AKJ09_01258 or chiz:HQ393_15120.
- 2,3,5-Trichlorodienelactone + H2O → 2,3,5-Trichloromaleylacetate + H+ in the cytosol. 2,3,5-trichlorodienelactone lactonohydrolase (EC 3.1.1.45), encoded by llu:AKJ09_01258 or chiz:HQ393_15120.
- Protoanemonin + H2O ⇌ cis-Acetylacrylate + H+ in the cytosol. Protoanemonin lactonohydrolase (EC 3.1.1.45), encoded by llu:AKJ09_01258 or chiz:HQ393_15120.
- 4-Chlorocatechol + O2 → 5-Chloro-2-hydroxymuconic semialdehyde + H+ in the cytosol. rxn03706 (EC 1.13.11.2), encoded by lmt:LMRG_00333.
- 2,6-Dichlorohydroquinone + H2O + O2 ⇌ 2-Chloromaleylacetate + 2 H+ + Cl- in the cytosol. 26DICHDIOX-RXN (EC 1.13.11.-), encoded by pig:EGT29_02090.

Subsystem: Chlorocyclohexane and chlorobenzene degradation